AGORA2 Lactobacillus sakei subsp sakei 23K: Glutathione metabolism
Organism: Lactobacillus sakei subsp sakei 23K
3 reactions and 3 genes.
Reactions are grouped by the subsystem they have in other AGORA2 strains.

1. Alanyl Aminopeptidase (Cys-Gly), EC 3.4.11.1, 3.4.11.2, 3.4.11.23, 3.4.13.-, 3.4.13.18
   L-cysteinylglycine + H2O → L-cysteine + Glycine  (cytoplasm)
   Genes: 314315.21.peg.1663 or 314315.21.peg.1663 or 314315.21.peg.1487
   Rhea 28786; KEGG R00899; MetaNetX MNXR95828

2. Gamma-Glutamylcysteine Synthetase, EC 6.3.2.2
   ATP + L-cysteine + L-glutamate → ADP + gamma-L-Glutamyl-L-cysteine + H+ + phosphate  (cytoplasm)
   Genes: 314315.21.peg.818
   Rhea 13288; KEGG R00894; MetaNetX MNXR100074

3. Glutathione Synthetase, EC 6.3.2.3
   ATP + gamma-L-Glutamyl-L-cysteine + Glycine → ADP + Reduced glutathione + H+ + phosphate  (cytoplasm)
   Genes: 314315.21.peg.818
   Rhea 13560; KEGG R00497; MetaNetX MNXR100450